Ectocarpus_Saccharina_orthofinder (natJimenez/eukaryo_methods): tRNA charging
Organism: an organism or community that the file does not name
21 reactions and 54 genes.

reaction | equation | compartment | EC | gene rule | PMID
ALANINE--TRNA-LIGASE-RXN: alanine-tRNA ligase | a tRNAAla + L-alanine + ATP => an L-alanyl-[tRNAAla] + diphosphate + AMP | cytosol | - | (CBJ48444.1) or (CBN75498.1) | -
ARGININE--TRNA-LIGASE-RXN: arginine-tRNA ligase | a tRNAArg + L-arginine + ATP => an L-arginyl-[tRNAArg] + diphosphate + AMP | cytosol | - | (CBN79450.1) or (CBJ25592.1) or (CBN74611.1) | -
ASPARAGINE--TRNA-LIGASE-RXN: asparagine-tRNA ligase | ATP + tRNAAsn + L-asparagine => an L-asparaginyl-[tRNAAsn] + diphosphate + AMP | cytosol | - | (CBJ48788.1) or (CBJ25847.1) | -
ASPARTATE--TRNA-LIGASE-RXN: aspartate-tRNA ligase | ATP + tRNAasp + L-aspartate => an L-aspartyl-[tRNAasp] + diphosphate + AMP | cytosol | - | (CBJ31343.1) or (CBJ29592.1) | -
CYSTEINE--TRNA-LIGASE-RXN: cysteine-tRNA ligase | L-cysteine + ATP + a tRNACys => diphosphate + an L-cysteinyl-[tRNACys] + AMP | cytosol | - | (CBJ26372.1) or (CBJ32684.1) or (CBJ27917.1) | -
GLURS-RXN: glutamate-tRNA ligase | ATP + a tRNAglu + L-glutamate => AMP + an L-glutamyl-[tRNAGlu] + diphosphate | cytosol | - | (CBJ30118.1) or (CBJ28170.1) | -
GLUTAMINE--TRNA-LIGASE-RXN: glutamine-tRNA ligase | ATP + a tRNAGln + L-glutamine => diphosphate + AMP + an L-glutaminyl-[tRNAGln] | cytosol | - | (CBN78968.1) or (CBJ29220.1) or (CBJ31409.1) | -
GLYCINE--TRNA-LIGASE-RXN: glycine-tRNA ligase | glycine + ATP + a tRNAGly => a glycyl-[tRNAGly] + diphosphate + AMP | cytosol | - | (CBJ28646.1) or (CBN75475.1) or (CBJ29069.1) | -
HISTIDINE--TRNA-LIGASE-RXN: histidine-tRNA ligase | ATP + a tRNAHis + L-histidine => an L-histidyl-[tRNAHis] + diphosphate + AMP | cytosol | - | (CBJ27430.1) or (CBJ27242.1) | -
ISOLEUCINE--TRNA-LIGASE-RXN: isoleucine-tRNA ligase | a tRNAIle + L-isoleucine + ATP => an L-isoleucyl-[tRNAIle] + diphosphate + AMP | cytosol | - | (CBJ33425.1) or (CBJ31410.1) | -
LEUCINE--TRNA-LIGASE-RXN: leucine-tRNA ligase | a tRNALeu + L-leucine + ATP => diphosphate + AMP + an L-leucyl-[tRNALeu] | cytosol | - | (CBJ31409.1) or (CBJ27921.1) | -
LYSINE--TRNA-LIGASE-RXN: lysine-tRNA ligase | L-lysine + a tRNALys + ATP => an L-lysyl-[tRNALys] + AMP + diphosphate | cytosol | - | (CBN79710.1) or (CBJ27015.1) | -
METHIONINE--TRNA-LIGASE-RXN: methionine-tRNA ligase | elongator tRNAMet + L-methionine + ATP => an L-methionyl-[elongator tRNAMet] + diphosphate + AMP | cytosol | - | (CBN79628.1) or (CBN75079.1) or (CBN79589.1) or (CBN75605.1) or (CBJ29292.1) or (CBJ30030.1) or (CBJ28129.1) | -
PHENYLALANINE--TRNA-LIGASE-RXN: phenylalanine-tRNA ligase | L-phenylalanine + ATP + a tRNAPhe => an L-phenylalanyl-[tRNAPhe] + AMP + diphosphate | cytosol | - | (CBN77104.1) or (CBJ30142.1) or (CBN74527.1) or (CBN76985.1) or (CBN74226.1 and CBN74224.1) | -
PROLINE--TRNA-LIGASE-RXN: proline-tRNA ligase | a tRNAPro + L-proline + ATP => an L-prolyl-[tRNAPro] + diphosphate + AMP | cytosol | - | (CBN78325.1) or (CBJ31687.1) | -
RXN-16165: methionine-tRNA ligase | ATP + initiator tRNAMet + L-methionine => AMP + diphosphate + an L-methionyl-[initiator tRNAMet] | cytosol | - | (CBN79628.1) or (CBN75079.1) or (CBN79589.1) or (CBN75605.1) or (CBJ30030.1) or (CBJ29292.1) or (CBJ28129.1) | -
SERINE--TRNA-LIGASE-RXN: L-serine:tRNASer ligase (AMP-forming) | ATP + a tRNAser + L-serine => an L-seryl-[tRNAser] + diphosphate + AMP | cytosol | - | (CBJ31293.1) or (CBN73852.1) | -
THREONINE--TRNA-LIGASE-RXN: threonine-tRNA ligase | a tRNAThr + L-threonine + ATP => an L-threonyl-[tRNAThr] + diphosphate + AMP | cytosol | - | (CBJ31276.1) or (CBN78879.1) | -
TRYPTOPHAN--TRNA-LIGASE-RXN: tryptophan-tRNA ligase | L-tryptophan + a tRNATrp + ATP => AMP + an L-tryptophanyl-[tRNATrp] + diphosphate | cytosol | - | (CBN78295.1) or (CBJ29491.1) | -
TYROSINE--TRNA-LIGASE-RXN: tyrosine-tRNA ligase | a tRNATyr + L-tyrosine + ATP => an L-tyrosyl-[tRNATyr] + diphosphate + AMP | cytosol | - | (CBJ30608.1) or (CBN77340.1) | -
VALINE--TRNA-LIGASE-RXN: valine-tRNA ligase | a tRNAVal + L-valine + ATP => an L-valyl-[tRNAVal] + diphosphate + AMP | cytosol | - | (CBN75348.1) or (CBJ31846.1) or (CBJ31409.1) or (CBJ30608.1) or (CBJ31850.1) or (CBJ26283.1) | -